matlab (LabFisUFV/lista-GEM): Pyrimidine metabolism
Organism: an organism or community that the file does not name
64 reactions and 25 genes.
The model file names no subsystems; reactions are grouped by the subsystem or pathway that their identifiers have in BiGG, VMH, KEGG or MetaCyc, so a group may be only a fragment of its pathway.

- ATP [cytoplasm] + H2O [cytoplasm] => ADP [cytoplasm] + H+ [extracellular] + phosphate [cytoplasm]. ATPase, cytosolic (EC 3.6.1.5, 3.6.3.6), encoded by ODQ71294.1. Included by getModelFromHomology
- 2 ATP + bicarbonate + H2O + L-glutamine => 2 ADP + carbamoyl phosphate + 2 H+ + L-glutamate + phosphate in the cytoplasm. carbamoyl-phosphate synthase (glutamine-hydrolysing) (EC 2.1.3.2, 6.3.5.5), encoded by ODQ74195.1 or ODQ74932.1 or ODQ74168.1 or ODQ74195.1 or ODQ74932.1 or ODQ74168.1 or ODQ74932.1. Included by getModelFromHomology
- carbamoyl phosphate + L-aspartate => H+ + N-carbamoyl-L-aspartate + phosphate in the cytoplasm. aspartate carbamoyltransferase (EC 2.1.3.2, 6.3.5.5), encoded by ODQ74195.1 or ODQ74932.1 or ODQ74168.1 or ODQ74195.1 or ODQ74932.1. Included by getModelFromHomology
- (S)-dihydroorotate + H2O <=> H+ + N-carbamoyl-L-aspartate in the cytoplasm. dihydroorotase (EC 3.5.2.3), encoded by ODQ69534.1. Included by getModelFromHomology
- ATP + H2O + L-glutamine + UTP => ADP + CTP + 2 H+ + L-glutamate + phosphate in the cytoplasm. CTP synthase (glutamine) (EC 6.3.4.2), encoded by ODQ75575.1. Included by getModelFromHomology
- CTP + H2O => CDP + H+ + phosphate in the cytoplasm. nucleoside triphosphatase (EC 3.6.1.5), encoded by ODQ71294.1. Included by getModelFromHomology
- CDP + H2O => CMP + H+ + phosphate in the cytoplasm. nucleoside diphosphatase (EC 3.6.1.5), encoded by ODQ71294.1. Included by getModelFromHomology
- CDP + TRX1 => dCDP + H2O + TRX1 disulphide in the cytoplasm. ribonucleotide reductase (EC 1.17.4.1), encoded by ODQ74377.1 or ODQ74377.1 or ODQ70734.1. Included by getModelFromHomology
- dCTP + uridine <=> dCDP + H+ + UMP in the cytoplasm. dCTP:uridine 5'-phosphotransferase (EC 2.7.1.48), encoded by ODQ72107.1 or ODQ72792.1 or ODQ72107.1 or ODQ72792.1. Included by getModelFromHomology
- cytidine + dCTP <=> CMP + dCDP + H+ in the cytoplasm. dCTP:cytidine 5'-phosphotransferase (EC 2.7.1.48), encoded by ODQ72107.1 or ODQ72792.1 or ODQ72107.1 or ODQ72792.1. Included by getModelFromHomology
- ATP + UMP => ADP + UDP in the cytoplasm. UMP kinase (EC 2.7.4.14), encoded by ODQ74429.1. Included by getModelFromHomology
- uridine + UTP <=> H+ + UDP + UMP in the cytoplasm. UTP:uridine 5'-phosphotransferase (EC 2.7.1.48), encoded by ODQ72107.1 or ODQ72792.1 or ODQ72107.1 or ODQ72792.1. Included by getModelFromHomology
- ITP + uridine <=> H+ + IDP + UMP in the cytoplasm. ITP:uridine 5'-phosphotransferase (EC 2.7.1.48), encoded by ODQ72107.1 or ODQ72792.1 or ODQ72107.1 or ODQ72792.1. Included by getModelFromHomology
- H2O + IDP => H+ + IMP + phosphate in the cytoplasm. nucleoside diphosphatase (EC 3.6.1.5), encoded by ODQ71294.1. Included by getModelFromHomology
- cytidine + ITP <=> CMP + H+ + IDP in the cytoplasm. ITP:cytidine 5'-phosphotransferase (EC 2.7.1.48), encoded by ODQ72107.1 or ODQ72792.1 or ODQ72107.1 or ODQ72792.1. Included by getModelFromHomology
- dATP + uridine <=> dADP + H+ + UMP in the cytoplasm. dATP:uridine 5'-phosphotransferase (EC 2.7.1.48), encoded by ODQ72107.1 or ODQ72792.1 or ODQ72107.1 or ODQ72792.1. Included by getModelFromHomology
- cytidine + dATP <=> CMP + dADP + H+ in the cytoplasm. dATP:cytidine 5'-phosphotransferase (EC 2.7.1.48), encoded by ODQ72107.1 or ODQ72792.1 or ODQ72107.1 or ODQ72792.1. Included by getModelFromHomology
- dGTP + uridine <=> dGDP + H+ + UMP in the cytoplasm. dGTP:uridine 5'-phosphotransferase (EC 2.7.1.48), encoded by ODQ72107.1 or ODQ72792.1 or ODQ72107.1 or ODQ72792.1. Included by getModelFromHomology
- cytidine + dGTP <=> CMP + dGDP + H+ in the cytoplasm. dGTP:cytidine 5'-phosphotransferase (EC 2.7.1.48), encoded by ODQ72107.1 or ODQ72792.1 or ODQ72107.1 or ODQ72792.1. Included by getModelFromHomology
- dTTP + uridine <=> dTDP + H+ + UMP in the cytoplasm. dTTP:uridine 5'-phosphotransferase (EC 2.7.1.48), encoded by ODQ72107.1 or ODQ72792.1 or ODQ72107.1 or ODQ72792.1. Included by getModelFromHomology
- cytidine + dTTP <=> CMP + dTDP + H+ in the cytoplasm. dTTP:cytidine 5'-phosphotransferase (EC 2.7.1.48), encoded by ODQ72107.1 or ODQ72792.1 or ODQ72107.1 or ODQ72792.1. Included by getModelFromHomology
- dTDP + H2O => dTMP + H+ + phosphate in the cytoplasm. dTDP phosphohydrolase (EC 3.6.1.5), encoded by ODQ71294.1. Included by getModelFromHomology
- ATP + dTMP => ADP + dTDP in the cytoplasm. dTMP kinase (EC 2.7.4.9), encoded by ODQ70768.1. Included by getModelFromHomology
- dUTP + uridine <=> dUDP + H+ + UMP in the cytoplasm. dUTP:uridine 5'-phosphotransferase (EC 2.7.1.48), encoded by ODQ72107.1 or ODQ72792.1 or ODQ72107.1 or ODQ72792.1. Included by getModelFromHomology
- cytidine + dUTP <=> CMP + dUDP + H+ in the cytoplasm. dUTP:cytidine 5'-phosphotransferase (EC 2.7.1.48), encoded by ODQ72107.1 or ODQ72792.1 or ODQ72107.1 or ODQ72792.1. Included by getModelFromHomology
- ATP + CDP => ADP + CTP in the cytoplasm. nucleoside diphosphate kinase (EC 2.7.4.6), encoded by YALI0F09229g. Reaction included due to orthology with S. cerevisiae gene, added by getModelFromHomology
- ammonium + ATP + UTP => ADP + CTP + 2 H+ + phosphate in the cytoplasm. CTP synthase (NH3) (EC 6.3.4.2), encoded by ODQ75575.1. Included by getModelFromHomology
- cytidine + GTP => CMP + GDP + H+ in the cytoplasm. cytidine kinase (GTP) (EC 2.7.1.48), encoded by ODQ72107.1 or ODQ72792.1. Included by getModelFromHomology
- dCMP + H+ + H2O <=> ammonium + dUMP in the cytoplasm. dCMP deaminase (EC 3.5.4.12), encoded by ODQ73161.1. Included by getModelFromHomology
- 5,10-methylenetetrahydrofolate + dUMP => dihydrofolic acid + dTMP in the cytoplasm. thymidylate synthase (EC 2.1.1.45), encoded by ODQ74626.1 or ODQ74626.1. Included by getModelFromHomology
- ATP + dUMP => ADP + dUDP in the cytoplasm. uridylate kinase (dUMP) (EC 2.7.4.14), encoded by ODQ74429.1. Included by getModelFromHomology
- dCTP + H+ + H2O => ammonium + dUTP in the cytoplasm. dCTP deaminase (EC 3.5.4.12), encoded by ODQ73161.1. Included by getModelFromHomology
- dUTP + H2O => diphosphate + dUMP + H+ in the cytoplasm. dUTP diphosphatase (EC 3.6.1.23), encoded by ODQ71636.1. Included by getModelFromHomology
- (S)-dihydroorotate + fumarate => orotate + succinate in the cytoplasm. dihydoorotic acid dehydrogenase (EC 1.3.98.1), encoded by ODQ73779.1. Included by getModelFromHomology
- diphosphate + orotidine 5'-(dihydrogen phosphate) <=> orotate + PRPP in the cytoplasm. orotate phosphoribosyltransferase (EC 2.4.2.10), encoded by ODQ76683.1. Included by getModelFromHomology
- PRPP + uracil => diphosphate + UMP in the cytoplasm. uracil phosphoribosyltransferase (EC 2.4.2.9), encoded by ODQ72107.1 or ODQ72792.1. Included by getModelFromHomology
- L-allothreonine + NADP(+) <=> H+ + L-2-amino-3-oxobutanoate + NADPH in the cytoplasm. L-allo-threonine dehydrogenase (EC 1.1.1.381), encoded by ODQ75099.1. Included by getModelFromHomology
- L-serine + NADP(+) => H+ + L-alpha-formylglycine + NADPH in the cytoplasm. L-serine dehydrogenase (EC 1.1.1.381), encoded by ODQ75099.1. Included by getModelFromHomology
- ADP + H2O => AMP + H+ + phosphate in the cytoplasm. nucleoside diphosphatase (EC 3.6.1.5), encoded by ODQ71294.1. Included by getModelFromHomology
- GDP + H2O => GMP + H+ + phosphate in the cytoplasm. nucleoside diphosphatase (EC 3.6.1.5), encoded by ODQ71294.1. Included by getModelFromHomology
- H2O + UDP => H+ + phosphate + UMP in the cytoplasm. nucleoside diphosphatase (EC 3.6.1.5), encoded by ODQ71294.1. Included by getModelFromHomology
- GTP + H2O => GDP + H+ + phosphate in the cytoplasm. nucleoside triphosphatase (EC 3.6.1.5), encoded by ODQ71294.1 or ODQ76171.1 or ODQ69319.1 or ODQ71314.1 or ODQ74182.1 or ODQ69319.1 or ODQ71314.1 or ODQ74182.1 or ODQ69319.1 or ODQ71314.1 or ODQ74182.1. Included by getModelFromHomology
- H2O + UTP => H+ + phosphate + UDP in the cytoplasm. nucleoside triphosphatase (EC 3.6.1.5), encoded by ODQ71294.1. Included by getModelFromHomology
- H2O + ITP => H+ + IDP + phosphate in the cytoplasm. nucleoside triphosphatase (EC 3.6.1.5), encoded by ODQ71294.1. Included by getModelFromHomology
- H+ + orotidine 5'-(dihydrogen phosphate) => CO2 + UMP in the cytoplasm. orotidine-5'-phosphate decarboxylase (EC 4.1.1.23), encoded by ODQ72529.1. Included by getModelFromHomology
- guanosine + phosphate <=> alpha-D-ribose 1-phosphate(2-) + guanine in the cytoplasm. guanosine phosphorylase (EC 2.4.2.1), encoded by ODQ76334.1. Included by getModelFromHomology
- inosine + phosphate <=> alpha-D-ribose 1-phosphate(2-) + hypoxanthine in the cytoplasm. inosine phosphorylase (EC 2.4.2.1), encoded by ODQ76334.1. Included by getModelFromHomology
- guanosine + phosphate <=> alpha-D-ribose 1-phosphate(2-) + guanine in the mitochondrion. guanosine phosphorylase (EC 2.4.2.1), encoded by ODQ76334.1. Included by getModelFromHomology
- ADP + TRX1 => dADP + H2O + TRX1 disulphide in the cytoplasm. ribonucleotide reductase (EC 1.17.4.1), encoded by ODQ74377.1 or ODQ74377.1 or ODQ70734.1. Included by getModelFromHomology
- ADP + TRX1 => dADP + H2O + TRX1 disulphide in the nucleus. ribonucleotide reductase (EC 1.17.4.1), encoded by ODQ74377.1 or ODQ74377.1 or ODQ70734.1. Included by getModelFromHomology
- CDP + TRX1 => dCDP + H2O + TRX1 disulphide in the nucleus. ribonucleotide reductase (EC 1.17.4.1), encoded by ODQ74377.1 or ODQ74377.1 or ODQ70734.1. Included by getModelFromHomology
- GDP + TRX1 => dGDP + H2O + TRX1 disulphide in the cytoplasm. ribonucleotide reductase (EC 1.17.4.1), encoded by ODQ74377.1 or ODQ74377.1 or ODQ70734.1. Included by getModelFromHomology
- GDP + TRX1 => dGDP + H2O + TRX1 disulphide in the nucleus. ribonucleotide reductase (EC 1.17.4.1), encoded by ODQ74377.1 or ODQ74377.1 or ODQ70734.1. Included by getModelFromHomology
- ATP + UMP => ADP + UDP in the nucleus. UMP kinase (EC 2.7.4.14), encoded by ODQ74429.1. Included by getModelFromHomology
- ATP + uridine => ADP + H+ + UMP in the cytoplasm. uridine kinase (ATP:uridine) (EC 2.7.1.48), encoded by ODQ72107.1 or ODQ72792.1. Included by getModelFromHomology
- GTP + uridine => GDP + H+ + UMP in the cytoplasm. uridine kinase (GTP:uridine) (EC 2.7.1.48), encoded by ODQ72107.1 or ODQ72792.1. Included by getModelFromHomology
- ATP + dUMP => ADP + dUDP in the nucleus. uridylate kinase (dUMP) (EC 2.7.4.14), encoded by ODQ74429.1. Included by getModelFromHomology
- UDP + TRX1 => TRX1-disulphide + dUDP + H2O in the cytoplasm. ribonucleotide reductase (EC 1.17.4.1), encoded by ODQ70734.1. Included by getModelFromHomology
- UDP [nucleus] + TRX1 [nucleus] => TRX1-disulphide [nucleus] + dUDP [nucleus] + H2O [cytoplasm]. ribonucleotide reductase (EC 1.17.4.1), encoded by ODQ70734.1. Included by getModelFromHomology
- ATP + cytidine <=> ADP + CMP + H+ in the cytoplasm. ATP:cytidine 5'-phosphotransferase (EC 2.7.1.48), encoded by ODQ72107.1 or ODQ72792.1 or ODQ72107.1 or ODQ72792.1. Included by getModelFromHomology
- cytidine + UTP <=> CMP + H+ + UDP in the cytoplasm. UTP:cytidine 5'-phosphotransferase (EC 2.7.1.48), encoded by ODQ72107.1 or ODQ72792.1 or ODQ72107.1 or ODQ72792.1. Included by getModelFromHomology
- H2O + UTP => diphosphate + H+ + UMP in the cytoplasm. Uridine triphosphate pyrophosphohydrolase (EC 3.6.1.19), encoded by ODQ71636.1. Included by getModelFromHomology
- dTTP + H2O => dTDP + H+ + phosphate in the cytoplasm. dTTP nucleotidohydrolase (EC 3.6.1.5), encoded by ODQ71294.1. Included by getModelFromHomology
- ATP + GDP => ADP + GTP in the cytoplasm. nucleoside diphosphate kinase (EC 2.7.4.6), encoded by YALI0F09229g. Reaction included due to orthology with S. cerevisiae gene, added by getModelFromHomology

Genes: ODQ74195.1, ODQ74932.1, ODQ74168.1, ODQ71294.1, ODQ75575.1, ODQ72107.1, ODQ72792.1, ODQ73161.1, ODQ69534.1, ODQ70768.1, ODQ71636.1, ODQ73779.1, ODQ75099.1, ODQ76171.1, ODQ69319.1, ODQ71314.1, ODQ74182.1, ODQ76683.1, ODQ72529.1, ODQ76334.1, ODQ74377.1, ODQ70734.1, ODQ74626.1, ODQ74429.1, YALI0F09229g